Erythranthe_guttata_SEED_model (dengxiao01/model_contorl): superpathway of branched chain amino acid biosynthesis
Organism: Erythranthe guttata
4 reactions and 2 genes.
The model file names no subsystems; reactions are grouped by the subsystem or pathway that their identifiers have in BiGG, VMH, KEGG or MetaCyc, so a group may be only a fragment of its pathway.

1. acetohydroxy acid reductoisomerase d0, EC 1.1.1.86
   NADP + 2,3-dihydroxy-isovalerate <-> NADPH + H+ + (2S)-2-hydroxy-2-methyl-3-oxobutanoate  (stroma_0)
   Genes: Migut.F01859.1

2. 2,3-dihydroxy-3-methylvalerate dehydrogenase (isomerizing), EC 1.1.1.86
   NADP + 2,3-Dihydroxy-3-methylvalerate <-> NADPH + H+ + 2-Aceto-2-hydroxybutanoate  (stroma_0)
   Genes: Migut.F01859.1

3. alpha beta dihydroxyisovalerate dehydratase, EC 4.2.1.9
   2,3-dihydroxy-isovalerate -> H2O + 3-Methyl-2-oxobutanoate  (cytosol_0)
   Genes: Migut.N00344.1

4. alpha beta dihydroxyisovalerate dehydratase d0, EC 4.2.1.9
   2,3-dihydroxy-isovalerate -> H2O + 3-Methyl-2-oxobutanoate  (stroma_0)
   Genes: Migut.N00344.1